Nucleotide Salvage Pathway in an organism or community that the file does not name
Subsystem of CparvumIowaII (acalvarezy/Crypto_transcriptomics), a genome-scale metabolic model of an organism or community that the file does not name. It holds 7 reactions and 7 genes.
The model file names no subsystems; reactions are grouped by the subsystem or pathway that their identifiers have in BiGG, VMH, KEGG or MetaCyc, so a group may be only a fragment of its pathway.

- Adenosine + ATP → ADP + AMP + H+ in the cytoplasm. Adenosine kinase (EC 2.7.1.74, 2.7.1.20), encoded by cgd5_3360-RA-p1.
- DGTP + H2O → DGMP + H+ + Diphosphate in the cytoplasm. Nucleoside triphosphate pyrophosphorylase (dgtp) (EC 3.6.1.19, 3.6.1.9, 3.6.1.-), encoded by cgd4_4150-RA-p1.
- DGMP + H2O → Deoxyguanosine + Phosphate in the cytoplasm. 5'-nucleotidase (dGMP) (EC 3.1.3.5, 3.1.3.89), encoded by cgd5_3460-RA-p1 or cgd6_4880-RA-p1.
- Deoxyguanosine + Phosphate → 2-Deoxy-D-ribose 1-phosphate + Guanine in the cytoplasm. Purine-nucleoside phosphorylase (Deoxyguanosine) (EC 2.4.2.4, 2.4.2.1), no gene assigned.
- AMP + ATP → 2 ADP in the cytoplasm. Adenylate kinase (EC 2.7.4.3), encoded by cgd1_3140-RA-p1 or cgd3_3270-RA-p1 or cgd5_3360-RA-p1.
- GDP + H+ + Phosphoenolpyruvate → GTP + Pyruvate in the cytoplasm. Pyruvate kinase(3) (EC 2.7.1.40), encoded by cgd1_2040-RA-p1.
- ADPribose + H2O → AMP + 2 H+ + Alpha-D-Ribose 5-phosphate in the cytoplasm. ADPribose diphosphatase (EC 3.6.1.13), no gene assigned.

Genes: cgd5_3360-RA-p1, cgd5_3460-RA-p1, cgd6_4880-RA-p1, cgd4_4150-RA-p1, cgd1_3140-RA-p1, cgd3_3270-RA-p1, cgd1_2040-RA-p1